Glycerophospholipid metabolism in Staphylococcus aureus M1199 (part 1 of 2)
Subsystem of AGORA2 Staphylococcus aureus M1199, a genome-scale metabolic model of Staphylococcus aureus M1199, version 2.01. It holds 160 reactions and 22 genes.

- 14-methyl-hexa-decanoyl-ACP + CoA <=> acyl carrier protein + fa12coa,Anteiso-C17:0 CoA Anteisoheptadecanoyl-CoA in the cytosol. 14-methyl-hexa-decanoyl-ACP[acyl-carrier-protein] transferase (EC 2.3.1.180), encoded by U75_RS15690.
- 2-methylbutanoyl-CoA(4-) + acyl carrier protein <=> 2-methylbutanoyl-ACP,2-methylbutyryl-ACP + CoA in the cytosol. 2-methylbutanoyl-CoA[acyl-carrier-protein] transferase (EC 2.3.1.180), encoded by U75_RS15690.
- 12-methyl-tetra-decanoyl-ACP + CoA <=> acyl carrier protein + fa4coa,Anteiso-C15:0 CoA Anteisopentadecanoyl-CoA in the cytosol. 12-methyl-tetra-decanoyl-ACP[acyl-carrier-protein] transferase (EC 2.3.1.180), encoded by U75_RS15690.
- acyl carrier protein + isobutyryl-CoA(4-) <=> 2-methylpropionyl-ACP,isobutyryl-ACP + CoA in the cytosol. 2-methylpropionyl-CoA[acyl-carrier-protein] transferase (EC 2.3.1.180), encoded by U75_RS15690.
- 14-methyl-pentadecanoyl-ACP + CoA <=> acyl carrier protein + fa6coa,Iso-C16:0 CoA Isohexadecanoyl-CoA in the cytosol. 14-methyl-pentadecanoyl-ACP[acyl-carrier-protein] transferase (EC 2.3.1.180), encoded by U75_RS15690.
- 15-methyl-hexa-decanoyl-ACP + CoA <=> acyl carrier protein + fa11coa, Iso-C17:0 CoA Isoheptadecanoyl-CoA in the cytosol. 15-methyl-hexa-decanoyl-ACP[acyl-carrier-protein] transferase (EC 2.3.1.180), encoded by U75_RS15690.
- 13-methyl-tetra-decanoyl-ACP + CoA <=> acyl carrier protein + fa3coa,Iso-C15:0 CoA Isopentadecanoyl-CoA in the cytosol. 13-methyl-tetra-decanoyl-ACP[acyl-carrier-protein] transferase (EC 2.3.1.180), encoded by U75_RS15690.
- 12-methyl-tridecanoyl-ACP + CoA <=> acyl carrier protein + fa1coa,Iso-C14:0 CoA Isotetradecanoyl-CoA in the cytosol. 12-methyl-tridecanoyl-ACP[acyl-carrier-protein] transferase (EC 2.3.1.180), encoded by U75_RS15690.
- acyl carrier protein + Isovaleryl-CoA <=> 3-methylbutanoyl-ACP,isovaleryl-ACP + CoA in the cytosol. 3-methylbutanoyl-CoA[acyl-carrier-protein] transferase (EC 2.3.1.180), encoded by U75_RS15690.
- CoA + Palmitoyl-ACP (n-C16:0ACP) <=> acyl carrier protein + Palmitoyl-CoA (n-C16:0CoA) in the cytosol. hexadecanoyl-ACP[acyl-carrier-protein] transferase (EC 2.3.1.180), encoded by U75_RS15690.
- CoA + Octadecanoyl-ACP (n-C18:0ACP) <=> acyl carrier protein + Stearoyl-CoA (n-C18:0CoA) in the cytosol. stearyl-ACP[acyl-carrier-protein] transferase (EC 2.3.1.180), encoded by U75_RS15690.
- CoA + Myristoyl-ACP (n-C14:0ACP) <=> acyl carrier protein + Tetradecanoyl-CoA (n-C14:0CoA) in the cytosol. tetradecanoyl-ACP[acyl-carrier-protein] transferase (EC 2.3.1.180), encoded by U75_RS15690.
- 1-tetradecanoyl-sn-glycerol 3-phosphate + Tetradecanoyl-CoA (n-C14:0CoA) => CoA + 1,2-ditetradecanoyl-sn-glycerol 3-phosphate in the cytosol. myristoyl-1-acylglycerol-3-phosphate O-acyltransferase (EC 2.3.1.51), encoded by U75_RS04455.
- CTP + H+ + 1,2-ditetradecanoyl-sn-glycerol 3-phosphate => CDP-1,2-ditetradecanoylglycerol + Diphosphate in the cytosol. CDP-diacylglycerol synthetase (n-C14:0) (EC 2.7.7.41), encoded by U75_RS15850.
- CDP-1,2-ditetradecanoylglycerol + Glycerol 3-phosphate => CMP + H+ + Phosphatidylglycerophosphate (ditetradecanoyl, n-C14:0) in the cytosol. Phosphatidylglycerol synthase (n-C14:0) (EC 2.7.8.5), encoded by U75_RS15960.
- 1-octadecanoyl-sn-glycerol 3-phosphate + Stearoyl-CoA (n-C18:0CoA) => CoA + 1,2-dioctadecanoyl-sn-glycerol 3-phosphate in the cytosol. stearoyl-1-acylglycerol-3-phosphate O-acyltransferase (EC 2.3.1.51), encoded by U75_RS04455.
- CTP + H+ + 1,2-dioctadecanoyl-sn-glycerol 3-phosphate => CDP-1,2-dioctadecanoylglycerol + Diphosphate in the cytosol. CDP-diacylglycerol synthetase (n-C18:0) (EC 2.7.7.41), encoded by U75_RS15850.
- CDP-1,2-dioctadecanoylglycerol + Glycerol 3-phosphate => CMP + H+ + Phosphatidylglycerophosphate (dioctadecanoyl, n-C18:0) in the cytosol. Phosphatidylglycerol synthase (n-C18:0) (EC 2.7.8.5), encoded by U75_RS15960.
- H2O + Phosphatidylglycerophosphate (dioctadecanoyl, n-C18:0) => Phosphatidylglycerol (dioctadecanoyl, n-C18:0) + phosphate in the cytosol. phosphatidylglycerol phosphate phosphatase (n-C18:0) (EC 3.1.3.27), no gene assigned.
- 2 Phosphatidylglycerol (dioctadecanoyl, n-C18:0) <=> cardiolipin (tetraoctadecanoyl, n-C18:0) + Glycerol in the cytosol. stearoyl-cardiolipin synthase (EC 2.7.8.-), encoded by U75_RS16140 or U75_RS06305.
- 2 Phosphatidylglycerol (ditetradecanoyl, n-C14:0) <=> cardiolipin (tetratetradecanoyl, n-C14:0) + Glycerol in the cytosol. myristoyl-cardiolipin synthase (EC 2.7.8.-), encoded by U75_RS16140 or U75_RS06305.
- 2 Phosphatidylglycerol (dihexadecanoyl, n-C16:0) <=> cardiolipin (tetrahexadecanoyl, n-C16:0) + Glycerol in the cytosol. palmitoyl-cardiolipin synthase (EC 2.7.8.-), encoded by U75_RS16140 or U75_RS06305.
- 2 Phosphatidylglycerol (12-methyl-tetradecanoyl, anteiso-C15) <=> cardiolipin (12-methyl-tetradecanoyl, anteiso-C15) + Glycerol in the cytosol. anteisopentadecanoyl-cardiolipin synthase (EC 2.7.8.-), encoded by U75_RS16140 or U75_RS06305.
- 2 Phosphatidylglycerol (14-methyl-hexadecanoyl, anteiso-C17) <=> cardiolipin (14-methyl-hexadecanoyl, anteiso-C17) + Glycerol in the cytosol. anteisoheptadecanoyl-cardiolipin synthase (EC 2.7.8.-), encoded by U75_RS06305 or U75_RS16140.
- 2 Phosphatidylglycerol (12-methyltridecanoyl, iso-C14) <=> cardiolipin (12-methyl-tridecanoyl, iso-C14) + Glycerol in the cytosol. isotetradecanoyl-cardiolipin synthase (EC 2.7.8.-), encoded by U75_RS06305 or U75_RS16140.
- 2 Phosphatidylglycerol (13-methyltetradecanoyl, iso-C15) <=> cardiolipin (13-methyl-tetradecanoyl, iso-C15) + Glycerol in the cytosol. isopentadecanoyl-cardiolipin synthase (EC 2.7.8.-), encoded by U75_RS06305 or U75_RS16140.
- 2 Phosphatidylglycerol (14-methylpentadecanoyl, iso-C16) <=> cardiolipin (14-methyl-pentadecanoyl, iso-C16) + Glycerol in the cytosol. isohexadecanoyl-cardiolipin synthase (EC 2.7.8.-), encoded by U75_RS16140 or U75_RS06305.
- 2 Phosphatidylglycerol (15-methyl-hexadecanoyl, iso-C17) <=> cardiolipin (15-methyl-hexadecanoyl, iso-C17) + Glycerol in the cytosol. isoheptadecanoyl-cardiolipin synthase (EC 2.7.8.-), encoded by U75_RS16140 or U75_RS06305.
- ATP + Glycerol => ADP + Glycerol 3-phosphate + H+ in the cytosol. Glycerol Kinase (EC 2.7.1.30), encoded by U75_RS16040.
- Dodecanoyl-ACP (n-C12:0ACP) + Glycerol 3-phosphate => 1-acyl-sn-glycerol 3-phosphate(2-) + acyl carrier protein in the cytosol. glycerol-3-phosphate acyltransferase (C12:0) (EC 2.3.1.15), encoded by U75_RS15685 and U75_RS16310.
- 1-acyl-sn-glycerol 3-phosphate(2-) + Dodecanoyl-ACP (n-C12:0ACP) => acyl carrier protein + 1,2-didodecanoyl-sn-glycerol 3-phosphate in the cytosol. 1-tetradecanoyl-sn-glycerol 3-phosphate O-acyltransferase (n-C12:0) (EC 2.3.1.51), encoded by U75_RS04455.
- CTP + H+ + 1,2-didodecanoyl-sn-glycerol 3-phosphate => CDP-1,2-didodecanoylglycerol + Diphosphate in the cytosol. CDP-diacylglycerol synthetase (n-C12:0) (EC 2.7.7.41), encoded by U75_RS15850.
- CDP-1,2-didodecanoylglycerol + Glycerol 3-phosphate => CMP + H+ + Phosphatidylglycerophosphate (didodecanoyl, n-C12:0) in the cytosol. Phosphatidylglycerol synthase (n-C12:0) (EC 2.7.8.5), encoded by U75_RS15960.
- 1-acyl-sn-glycerol 3-phosphate(2-) + H2O => laurate + Glycerol 3-phosphate + H+ in the cytosol. Lysophospholipase L1 (2-acylglycerophosphotidate, n-C12:0) (EC 3.1.1.5), encoded by U75_RS16050 or U75_RS04635.
- Glycerol 3-phosphate + Myristoyl-ACP (n-C14:0ACP) => 1-tetradecanoyl-sn-glycerol 3-phosphate + acyl carrier protein in the cytosol. glycerol-3-phosphate acyltransferase (C14:0) (EC 2.3.1.15), encoded by U75_RS15685 and U75_RS16310.
- 1-tetradecanoyl-sn-glycerol 3-phosphate + Myristoyl-ACP (n-C14:0ACP) => acyl carrier protein + 1,2-ditetradecanoyl-sn-glycerol 3-phosphate in the cytosol. 1-tetradecanoyl-sn-glycerol 3-phosphate O-acyltransferase (n-C14:0) (EC 2.3.1.51), encoded by U75_RS04455.
- 1-tetradecanoyl-sn-glycerol 3-phosphate + H2O => Glycerol 3-phosphate + H+ + tetradecanoate (n-C14:0) in the cytosol. Lysophospholipase L1 (2-acylglycerophosphotidate, n-C14:0) (EC 3.1.1.5), encoded by U75_RS04635 or U75_RS16050.
- Glycerol 3-phosphate + cis-tetradec-7-enoyl-[acyl-carrier protein] (n-C14:1) => 1-tetradec-7-enoyl-sn-glycerol 3-phosphate + acyl carrier protein in the cytosol. glycerol-3-phosphate acyltransferase (C14:1) (EC 2.3.1.15), encoded by U75_RS15685 and U75_RS16310.
- 1-tetradec-7-enoyl-sn-glycerol 3-phosphate + cis-tetradec-7-enoyl-[acyl-carrier protein] (n-C14:1) => acyl carrier protein + 1,2-ditetradec-7-enoyl-sn-glycerol 3-phosphate in the cytosol. 1-tetradec-7-enoyl-sn-glycerol 3-phosphate O-acyltransferase (n-C14:1) (EC 2.3.1.51), encoded by U75_RS04455.
- CTP + H+ + 1,2-ditetradec-7-enoyl-sn-glycerol 3-phosphate => CDP-1,2-ditetradec-7-enoylglycerol + Diphosphate in the cytosol. CDP-diacylglycerol synthetase (n-C14:1) (EC 2.7.7.41), encoded by U75_RS15850.
- CDP-1,2-ditetradec-7-enoylglycerol + Glycerol 3-phosphate => CMP + H+ + Phosphatidylglycerophosphate (ditetradec-7-enoyl, n-C14:1) in the cytosol. Phosphatidylglycerol synthase (n-C14:1) (EC 2.7.8.5), encoded by U75_RS15960.
- 1-tetradec-7-enoyl-sn-glycerol 3-phosphate + H2O => Glycerol 3-phosphate + H+ + tetradecenoate (n-C14:1) in the cytosol. Lysophospholipase L1 (2-acylglycerophosphotidate, n-C14:1) (EC 3.1.1.5), encoded by U75_RS16050 or U75_RS04635.
- Glycerol 3-phosphate + Palmitoyl-ACP (n-C16:0ACP) => 1-hexadecanoyl-sn-glycerol 3-phosphate + acyl carrier protein in the cytosol. glycerol-3-phosphate acyltransferase (C16:0) (EC 2.3.1.15), encoded by U75_RS16310 and U75_RS15685.
- 1-hexadecanoyl-sn-glycerol 3-phosphate + Palmitoyl-CoA (n-C16:0CoA) => CoA + 1,2-dihexadecanoyl-sn-glycerol 3-phosphate in the cytosol. palmitoyl-1-acylglycerol-3-phosphate O-acyltransferase (EC 2.3.1.51), encoded by U75_RS04455.
- CTP + H+ + 1,2-dihexadecanoyl-sn-glycerol 3-phosphate => CDP-1,2-dihexadecanoylglycerol + Diphosphate in the cytosol. CDP-diacylglycerol synthetase (n-C16:0) (EC 2.7.7.41), encoded by U75_RS15850.
- CDP-1,2-dihexadecanoylglycerol + Glycerol 3-phosphate => CMP + H+ + Phosphatidylglycerophosphate (dihexadecanoyl, n-C16:0) in the cytosol. Phosphatidylglycerol synthase (n-C16:0) (EC 2.7.8.5), encoded by U75_RS15960.
- 1-hexadecanoyl-sn-glycerol 3-phosphate + Palmitoyl-ACP (n-C16:0ACP) => acyl carrier protein + 1,2-dihexadecanoyl-sn-glycerol 3-phosphate in the cytosol. 1-hexadecanoyl-sn-glycerol 3-phosphate O-acyltransferase (n-C16:0) (EC 2.3.1.51), encoded by U75_RS04455.
- 1-hexadecanoyl-sn-glycerol 3-phosphate + H2O => Glycerol 3-phosphate + H+ + Hexadecanoate (n-C16:0) in the cytosol. Lysophospholipase L1 (2-acylglycerophosphotidate, n-C16:0) (EC 3.1.1.5), encoded by U75_RS16050 or U75_RS04635.
- Glycerol 3-phosphate + cis-hexadec-9-enoyl-[acyl-carrier protein] (n-C16:1) => 1-hexadec-9-enoyl-sn-glycerol 3-phosphate + acyl carrier protein in the cytosol. glycerol-3-phosphate acyltransferase (C16:1) (EC 2.3.1.15), encoded by U75_RS16310 and U75_RS15685.
- 1-hexadec-9-enoyl-sn-glycerol 3-phosphate + cis-hexadec-9-enoyl-[acyl-carrier protein] (n-C16:1) => acyl carrier protein + 1,2-dihexadec-9-enoyl-sn-glycerol 3-phosphate in the cytosol. 1-hexadec-7-enoyl-sn-glycerol 3-phosphate O-acyltransferase (n-C16:1) (EC 2.3.1.51), encoded by U75_RS04455.
- CTP + H+ + 1,2-dihexadec-9-enoyl-sn-glycerol 3-phosphate => CDP-1,2-dihexadec-9-enoylglycerol + Diphosphate in the cytosol. CDP-diacylglycerol synthetase (n-C16:1) (EC 2.7.7.41), encoded by U75_RS15850.
- CDP-1,2-dihexadec-9-enoylglycerol + Glycerol 3-phosphate => CMP + H+ + Phosphatidylglycerophosphate (dihexadec-9-enoyl, n-C16:1) in the cytosol. Phosphatidylglycerol synthase (n-C16:1) (EC 2.7.8.5), encoded by U75_RS15960.
- 1-hexadec-9-enoyl-sn-glycerol 3-phosphate + H2O => Glycerol 3-phosphate + H+ + Hexadecenoate (n-C16:1) in the cytosol. Lysophospholipase L1 (2-acylglycerophosphotidate, n-C16:1) (EC 3.1.1.5), encoded by U75_RS16050 or U75_RS04635.
- Glycerol 3-phosphate + Octadecanoyl-ACP (n-C18:0ACP) => 1-octadecanoyl-sn-glycerol 3-phosphate + acyl carrier protein in the cytosol. glycerol-3-phosphate acyltransferase (C18:0) (EC 2.3.1.15), encoded by U75_RS15685 and U75_RS16310.
- 1-octadecanoyl-sn-glycerol 3-phosphate + Octadecanoyl-ACP (n-C18:0ACP) => acyl carrier protein + 1,2-dioctadecanoyl-sn-glycerol 3-phosphate in the cytosol. 1-octadecanoyl-sn-glycerol 3-phosphate O-acyltransferase (n-C18:0) (EC 2.3.1.51), encoded by U75_RS04455.
- H2O + 1,2-dioctadecanoyl-sn-glycerol 3-phosphate => 1,2-Diacyl-sn-glycerol (dioctadecanoyl, n-C18:0) + phosphate in the cytosol. Phosphatidate phosphatase (n-C18:0) (EC 3.1.3.4), no gene assigned.
- 1,2-Diacyl-sn-glycerol (dioctadecanoyl, n-C18:0) + ATP => ADP + H+ + 1,2-dioctadecanoyl-sn-glycerol 3-phosphate in the cytosol. diacylglycerol kinase (n-C18:0) (EC 2.7.1.107), encoded by U75_RS17370.
- 1-octadecanoyl-sn-glycerol 3-phosphate + H2O => Glycerol 3-phosphate + H+ + octadecanoate (n-C18:0) in the cytosol. Lysophospholipase L1 (2-acylglycerophosphotidate, n-C18:0) (EC 3.1.1.5), encoded by U75_RS16050 or U75_RS04635.
- Glycerol 3-phosphate + cis-octadec-11-enoyl-[acyl-carrier protein] (n-C18:1) => 1-octadec-11-enoyl-sn-glycerol 3-phosphate + acyl carrier protein in the cytosol. glycerol-3-phosphate acyltransferase (C18:1) (EC 2.3.1.15), encoded by U75_RS16310 and U75_RS15685.
- 1-octadec-11-enoyl-sn-glycerol 3-phosphate + cis-octadec-11-enoyl-[acyl-carrier protein] (n-C18:1) => acyl carrier protein + 1,2-dioctadec-11-enoyl-sn-glycerol 3-phosphate in the cytosol. 1-octadec-7-enoyl-sn-glycerol 3-phosphate O-acyltransferase (n-C18:1) (EC 2.3.1.51), encoded by U75_RS04455.
- CTP + H+ + 1,2-dioctadec-11-enoyl-sn-glycerol 3-phosphate => CDP-1,2-dioctadec-11-enoylglycerol + Diphosphate in the cytosol. CDP-diacylglycerol synthetase (n-C18:1) (EC 2.7.7.41), encoded by U75_RS15850.
- CDP-1,2-dioctadec-11-enoylglycerol + Glycerol 3-phosphate => CMP + H+ + Phosphatidylglycerophosphate (dioctadec-11-enoyl, n-C18:1) in the cytosol. Phosphatidylglycerol synthase (n-C18:1) (EC 2.7.8.5), encoded by U75_RS15960.
- 1-octadec-11-enoyl-sn-glycerol 3-phosphate + H2O => Glycerol 3-phosphate + H+ + octadecenoate (n-C18:1) in the cytosol. Lysophospholipase L1 (2-acylglycerophosphotidate, n-C18:1) (EC 3.1.1.5), encoded by U75_RS04635 or U75_RS16050.
- fa4coa,Anteiso-C15:0 CoA Anteisopentadecanoyl-CoA + Glycerol 3-phosphate + H+ => 1-anteisopentadecanoyl-sn-glycerol 3-phosphate (12-methyl-tetradecanoyl, anteiso-C15) + CoA in the cytosol. anteisopentadecanoyl-glycerol-3-phosphate O-acyltransferase (EC 2.3.1.15), encoded by U75_RS16310 and U75_RS15685.
- 1-anteisopentadecanoyl-sn-glycerol 3-phosphate (12-methyl-tetradecanoyl, anteiso-C15) + fa4coa,Anteiso-C15:0 CoA Anteisopentadecanoyl-CoA => CoA + H+ + 1,2-dianteisopentadecanoyl-sn-glycerol 3-phosphate (12-methyl-tetradecanoyl, anteiso-C15) in the cytosol. anteisopentadecanoyl-1-acylglycerol-3-phosphate O-acyltransferase (EC 2.3.1.51), encoded by U75_RS04455.
- CTP + H+ + 1,2-dianteisopentadecanoyl-sn-glycerol 3-phosphate (12-methyl-tetradecanoyl, anteiso-C15) => CDP-1,2-dianteisopentadecanoylglycerol (12-methyl-tetradecanoyl, anteiso-C15) + Diphosphate in the cytosol. anteisopentadecanoyl-phosphatidate cytidylyltransferase (EC 2.7.7.41), encoded by U75_RS15850.
- CDP-1,2-dianteisopentadecanoylglycerol (12-methyl-tetradecanoyl, anteiso-C15) + Glycerol 3-phosphate => CMP + H+ + Phosphatidylglycerophosphate (12-methyl-tetradecanoyl, anteiso-C15) in the cytosol. anteisopentadecanoyl-CDPdiacylglycerolsn-glycerol-3-phosphate 3-phosphatidyltransferase (EC 2.7.8.5), encoded by U75_RS15960.
- fa12coa,Anteiso-C17:0 CoA Anteisoheptadecanoyl-CoA + Glycerol 3-phosphate => 1-anteisoheptadecanoyl-sn-glycerol 3-phosphate (14-methyl-hexadecanoyl, anteiso-C17) + CoA in the cytosol. anteisoheptadecanoyl-glycerol-3-phosphate O-acyltransferase (EC 2.3.1.15), encoded by U75_RS16310 and U75_RS15685.
- 1-anteisoheptadecanoyl-sn-glycerol 3-phosphate (14-methyl-hexadecanoyl, anteiso-C17) + fa12coa,Anteiso-C17:0 CoA Anteisoheptadecanoyl-CoA => CoA + 1,2-dianteisoheptadecanoyl-sn-glycerol 3-phosphate (14-methyl-hexadecanoyl, anteiso-C17) in the cytosol. anteisoheptadecanoyl-1-acylglycerol-3-phosphate O-acyltransferase (EC 2.3.1.51), encoded by U75_RS04455.
- CTP + H+ + 1,2-dianteisoheptadecanoyl-sn-glycerol 3-phosphate (14-methyl-hexadecanoyl, anteiso-C17) => CDP-1,2-dianteisoheptadecanoylglycerol (14-methyl-hexadecanoyl, anteiso-C17) + Diphosphate in the cytosol. anteisoheptadecanoyl-phosphatidate cytidylyltransferase (EC 2.7.7.41), encoded by U75_RS15850.
- CDP-1,2-dianteisoheptadecanoylglycerol (14-methyl-hexadecanoyl, anteiso-C17) + Glycerol 3-phosphate => CMP + H+ + Phosphatidylglycerophosphate (14-methyl-hexadecanoyl, anteiso-C17) in the cytosol. anteisoheptadecanoyl-CDPdiacylglycerolsn-glycerol-3-phosphate 3-phosphatidyltransferase (EC 2.7.8.5), encoded by U75_RS15960.
- H2O + Phosphatidylglycerophosphate (14-methyl-hexadecanoyl, anteiso-C17) => Phosphatidylglycerol (14-methyl-hexadecanoyl, anteiso-C17) + phosphate in the cytosol. anteisoheptadecanoyl-Phosphatidylglycerophosphate phosphohydrolase (EC 3.1.3.27), no gene assigned.
- CDP-1,2-dianteisoheptadecanoylglycerol (14-methyl-hexadecanoyl, anteiso-C17) + L-serine => CMP + H+ + Phosphatidylserine (14-methyl-hexadecanoyl, anteiso-C17) in the cytosol. anteisoheptadecanoyl-CDPdiacylglycerol-serine O-phosphatidyltransferase (EC 2.7.8.8), no gene assigned.
- H+ + Phosphatidylserine (14-methyl-hexadecanoyl, anteiso-C17) => CO2 + Phosphatidylethanolamine (14-methyl-hexadecanoyl, anteiso-C17) in the cytosol. anteisoheptadecanoyl-phosphatidylserine decarboxylase (EC 4.1.1.65), no gene assigned.
- H2O + 1,2-dianteisoheptadecanoyl-sn-glycerol 3-phosphate (14-methyl-hexadecanoyl, anteiso-C17) => 1,2-Dianteisoheptadecanoyl-sn-glycerol + phosphate in the cytosol. anteisoheptadecanoyl-phosphatidic acid phosphatase (EC 3.1.3.4), no gene assigned.
- 1,2-Dianteisoheptadecanoyl-sn-glycerol + UDPglucose <=> H+ + Monoglucosyl-1,2 dianteisoheptadecanoylglycerol + UDP in the cytosol. anteisoheptadecanoyl-UDP-glucosyltransferase (monoglucosyl), encoded by U75_RS14545.
- Monoglucosyl-1,2 dianteisoheptadecanoylglycerol + UDPglucose <=> Diglucosyl-1,2 dianteisoheptadecanoylglycerol + H+ + UDP in the cytosol. anteisoheptadecanoyl-UDP-glucosyltransferase (diglucosyl), encoded by U75_RS14545.
- 1,2-Dianteisoheptadecanoyl-sn-glycerol + ATP => ADP + H+ + 1,2-dianteisoheptadecanoyl-sn-glycerol 3-phosphate (14-methyl-hexadecanoyl, anteiso-C17) in the cytosol. anteisoheptadecanoyl-Diacylglycerol kinase (EC 2.7.1.107), encoded by U75_RS17370.
- Glycerol 3-phosphate + H+ + fa1coa,Iso-C14:0 CoA Isotetradecanoyl-CoA => 1-isotetradecanoyl-sn-glycerol 3-phosphate (12-methyl-tridecanoyl, iso-C14) + CoA in the cytosol. isotetradecanoyl-glycerol-3-phosphate O-acyltransferase (EC 2.3.1.15), encoded by U75_RS15685 and U75_RS16310.
- 1-isotetradecanoyl-sn-glycerol 3-phosphate (12-methyl-tridecanoyl, iso-C14) + fa1coa,Iso-C14:0 CoA Isotetradecanoyl-CoA => CoA + H+ + 1,2-diisotetradecanoyl-sn-glycerol 3-phosphate (12-methyl-tridecanoyl, iso-C14) in the cytosol. isotetradecanoyl-1-acylglycerol-3-phosphate O-acyltransferase (EC 2.3.1.51), encoded by U75_RS04455.
- CTP + H+ + 1,2-diisotetradecanoyl-sn-glycerol 3-phosphate (12-methyl-tridecanoyl, iso-C14) => CDP-1,2-diisotetradecanoylglycerol (12-methyl-tridecanoyl, iso-C14) + Diphosphate in the cytosol. isotetradecanoyl-phosphatidate cytidylyltransferase (EC 2.7.7.41), encoded by U75_RS15850.